A KEGG organism pathway
Organism: Hydrogenophaga sp. PAMC20947 (Prokaryotes > Bacteria > Betaproteobacteria > Hydrogenophaga)
The steps and any description are KEGG's general ones. This genome's genes are matched to them by orthology.

Reactions
Cyclohexane-1-carboxylate => trans-4-Hydroxycyclohexanecarboxylate. Cyclohexane-1-carboxylate + 2 Reduced ferredoxin + Oxygen + 2 H+ <=> trans-4-Hydroxycyclohexanecarboxylate + 2 Oxidized ferredoxin + H2O (R13327, EC 1.14.15.40). Catalysed by ferredoxin, 2Fe-2S: fdx (E5678_06555), E5678_06765.
Benzene-1,2,4-triol => 3-Hydroxy-cis,cis-muconate. Benzene-1,2,4-triol + Oxygen <=> 3-Hydroxy-cis,cis-muconate (R04061, EC 1.13.11.37). Catalysed by hydroxyquinol 1,2-dioxygenase: E5678_13040.
3-Oxoadipyl-CoA => Succinyl-CoA + Acetyl-CoA. Succinyl-CoA + Acetyl-CoA <=> CoA + 3-Oxoadipyl-CoA (R00829, EC 2.3.1.16, 2.3.1.174). Catalysed by acetyl-CoA acyltransferase: E5678_10860, E5678_10945, E5678_20035; 3-oxoadipyl-CoA thiolase: pcaF (E5678_21000).
2-Carboxy-2,5-dihydro-5-oxofuran-2-acetate <=> 2-Oxo-2,3-dihydrofuran-5-acetate. 2-Carboxy-2,5-dihydro-5-oxofuran-2-acetate <=> 2-Oxo-2,3-dihydrofuran-5-acetate + CO2 (R03470, EC 4.1.1.44). Catalysed by 4-carboxymuconolactone decarboxylase: pcaC (E5678_02255).
3,4-Dihydroxybenzoate => 4-Carboxy-2-hydroxymuconate semialdehyde. 3,4-Dihydroxybenzoate + Oxygen <=> 4-Carboxy-2-hydroxymuconate semialdehyde (R01632, EC 1.13.11.8). Catalysed by protocatechuate 4,5-dioxygenase, alpha chain: ligA (E5678_08760); protocatechuate 4,5-dioxygenase, beta chain: E5678_08755.
Parapyruvate => Pyruvate. Parapyruvate <=> 2 Pyruvate (R00008, EC 4.1.3.17). Catalysed by 4-hydroxy-4-methyl-2-oxoglutarate aldolase: ligK (E5678_08770).
4-Hydroxybenzoate <=> 3,4-Dihydroxybenzoate. 4-Hydroxybenzoate + Oxygen + NADPH + H+ <=> 3,4-Dihydroxybenzoate + NADP+ + H2O (R01298, EC 1.14.13.2). Catalysed by p-hydroxybenzoate 3-monooxygenase: pobA (E5678_04215).
4-Hydroxybenzoyl-CoA => 4-Hydroxybenzoate. 4-Hydroxybenzoyl-CoA + H2O <=> 4-Hydroxybenzoate + CoA (R01301, EC 3.1.2.23). Catalysed by 4-hydroxybenzoyl-CoA thioesterase: E5678_08875.
Benzoyl-CoA => 2,3-Epoxy-2,3-dihydrobenzoyl-CoA. Benzoyl-CoA + NADPH + H+ + Oxygen <=> 2,3-Epoxy-2,3-dihydrobenzoyl-CoA + NADP+ + H2O (R09555, EC 1.14.13.208). Catalysed by benzoyl-CoA 2,3-epoxidase subunit A: boxA (E5678_00700); benzoyl-CoA 2,3-epoxidase subunit B: boxB (E5678_00695).
2,3-Epoxy-2,3-dihydrobenzoyl-CoA => 3,4-Didehydroadipyl-CoA semialdehyde. 2,3-Epoxy-2,3-dihydrobenzoyl-CoA + 2 H2O <=> 3,4-Didehydroadipyl-CoA semialdehyde + Formate (R09556, EC 4.1.2.44). Catalysed by benzoyl-CoA-dihydrodiol lyase: E5678_00690.
Pimeloyl-CoA => 6-Carboxyhex-2-enoyl-CoA. Pimeloyl-CoA + NAD+ <=> 6-Carboxyhex-2-enoyl-CoA + NADH + H+ (R05311, EC 1.3.1.62). Catalysed by pimeloyl-CoA dehydrogenase large subunit: E5678_21685; pimeloyl-CoA dehydrogenase small subunit: E5678_21680.
3-Hydroxypimeloyl-CoA => 3-Oxopimeloyl-CoA. 3-Hydroxypimeloyl-CoA + NAD+ <=> 3-Oxopimeloyl-CoA + NADH + H+ (R05305, EC 1.1.1.35). Catalysed by 3-hydroxyacyl-CoA dehydrogenase / enoyl-CoA hydratase / 3-hydroxybutyryl-CoA epimerase: E5678_04105; 3-hydroxyacyl-CoA dehydrogenase: E5678_10865, E5678_10940, E5678_20025.
3-Oxopimeloyl-CoA => Glutaryl-CoA. 3-Oxopimeloyl-CoA + CoA <=> Glutaryl-CoA + Acetyl-CoA (R05586, EC 2.3.1.16). Catalysed by acetyl-CoA acyltransferase: E5678_10860, E5678_10945, E5678_20035.
Glutaryl-CoA => Crotonoyl-CoA. Glutaryl-CoA + Electron-transferring flavoprotein <=> Crotonoyl-CoA + Reduced electron-transferring flavoprotein + CO2 (R02488, EC 1.3.8.6). Catalysed by glutaryl-CoA dehydrogenase: E5678_10320.
Crotonoyl-CoA => (S)-3-Hydroxybutanoyl-CoA. (S)-3-Hydroxybutanoyl-CoA <=> Crotonoyl-CoA + H2O (R03026, EC 4.2.1.17). Catalysed by enoyl-CoA hydratase: E5678_20735; 3-hydroxyacyl-CoA dehydrogenase / enoyl-CoA hydratase / 3-hydroxybutyryl-CoA epimerase: E5678_04105.
(S)-3-Hydroxybutanoyl-CoA => Acetoacetyl-CoA. (S)-3-Hydroxybutanoyl-CoA + NADP+ <=> Acetoacetyl-CoA + NADPH + H+ (R01976, EC 1.1.1.157). Catalysed by 3-hydroxybutyryl-CoA dehydrogenase: E5678_04310, E5678_05695, E5678_19835.
Acetoacetyl-CoA => Acetyl-CoA. 2 Acetyl-CoA <=> CoA + Acetoacetyl-CoA (R00238, EC 2.3.1.16, 2.3.1.9). Catalysed by acetyl-CoA C-acetyltransferase: E5678_10860, E5678_10945, E5678_04110, E5678_06715, E5678_08295, E5678_08865, E5678_14160; acetyl-CoA acyltransferase: E5678_10860, E5678_10945, E5678_20035.
3-Hydroxybenzoate => 2,5-Dihydroxybenzoate. 3-Hydroxybenzoate + Oxygen + NADH + H+ <=> 2,5-Dihydroxybenzoate + NAD+ + H2O (R02589, EC 1.14.13.24). Catalysed by 3-hydroxybenzoate 6-monooxygenase: E5678_18615.
2-Hydroxy-2-hydropyrone-4,6-dicarboxylate => 2-Pyrone-4,6-dicarboxylate. 2-Hydroxy-2-hydropyrone-4,6-dicarboxylate + NAD+ <=> 2-Pyrone-4,6-dicarboxylate + NADH + H+ (R04278, EC 1.1.1.312). Catalysed by 2-hydroxy-4-carboxymuconate semialdehyde hemiacetal dehydrogenase: E5678_08750.
2-Pyrone-4,6-dicarboxylate => (1E)-4-Oxobut-1-ene-1,2,4-tricarboxylate. 2-Pyrone-4,6-dicarboxylate + H2O <=> (1E)-4-Oxobut-1-ene-1,2,4-tricarboxylate (R04277, EC 3.1.1.57). Catalysed by 2-pyrone-4,6-dicarboxylate lactonase: E5678_08765.
(1E)-4-Oxobut-1-ene-1,2,4-tricarboxylate => 4-Carboxy-4-hydroxy-2-oxoadipate. 4-Carboxy-4-hydroxy-2-oxoadipate <=> (1E)-4-Oxobut-1-ene-1,2,4-tricarboxylate + H2O (R04478, EC 4.2.1.83). Catalysed by 4-oxalmesaconate hydratase: E5678_08775.
4-Carboxy-4-hydroxy-2-oxoadipate <=> Oxaloacetate + Pyruvate (R00350, EC 4.1.3.17). Catalysed by 4-hydroxy-4-methyl-2-oxoglutarate aldolase: ligK.
2-Hydroxy-2-hydropyrone-4,6-dicarboxylate => 2-Pyrone-4,6-dicarboxylate. 2-Hydroxy-2-hydropyrone-4,6-dicarboxylate + NADP+ <=> 2-Pyrone-4,6-dicarboxylate + NADPH + H+ (R04279, EC 1.1.1.312). Catalysed by 2-hydroxy-4-carboxymuconate semialdehyde hemiacetal dehydrogenase: E5678_08750.

This pathway is Benzoate degradation - Hydrogenophaga sp. PAMC20947.
KEGG pathway hyc00362
Class: Metabolism > Xenobiotics biodegradation and metabolism
